480.345 (emmamglass/PATHGENN): Purine metabolism
Organism: Moraxella catarrhalis
62 reactions and 64 genes.
The model file names no subsystems; reactions are grouped by the subsystem or pathway that their identifiers have in BiGG, VMH, KEGG or MetaCyc, so a group may be only a fragment of its pathway.
Identifiers like mcs:DR90_849 are KEGG genes, often of other species, which seem to stand in for this genome's matching genes.

reaction | equation | compartment | EC | gene rule | PMID
3.6.4.9-RXN | H2O + ATP => Phosphate + ADP + H+ | cytosol | 3.6.1.15, 3.6.1.3, 3.6.1.5 | mcs:DR90_849 or mct:MCR_0626 or hco:LOKO_01610 or rub:GBA63_18945 or mcat:MC25239_01746 or msv:Mesil_0129 | -
GTP diphosphohydrolase (diphosphate-forming) | GTP + H2O => GMP + PPi + 2 H+ | cytosol | 3.6.1.19, 3.6.1.8 | mct:MCR_0086 or hco:LOKO_01610 or mcat:MC25239_01746 or gct:GC56T3_0826 | -
5'-AMP nucleotidase | H2O + GMP <=> Guanosine + Phosphate | cytosol | 3.1.3.5 | csh:Closa_3590 or hip:CGSHiEE_04680 or bana:BARAN1_0251 or mct:MCR_0316 | -
Guanylate Kinase | ATP + H+ + GMP <=> ADP + GDP | cytosol | 2.7.4.8 | mct:MCR_0352 | -
Sulfate Adenylyltransferase | APS + PPi => Sulfate + ATP | cytosol | 2.7.7.4 | rpe:RPE_1761 or mcs:DR90_1798 or ard:AXF14_08525 or nja:NSJP_1464 or rbs:RHODOSMS8_02759 or maqu:Maq22A_c18930 or mct:MCR_0096 or ckl:CKL_1795 or sno:Snov_3279 | -
Adenylylsulfate Kinase | ATP + APS <=> 3-phosphoadenylylsulfate + ADP + H+ | cytosol | 2.7.1.25 | rpe:RPE_1761 or nja:NSJP_1464 or rbs:RHODOSMS8_02759 or sno:Snov_3279 | -
Gtp Diphosphokinase | ATP + GTP <=> Guanosine 5'-triphosphate,3'-diphosphate + AMP + 2 H+ | cytosol | 2.7.6.5 | mct:MCR_0350 or mct:MCR_0146 | -
Guanosine-5'-Triphosphate,3'-Diphosphate Pyrophosphatase | H2O + Guanosine 5'-triphosphate,3'-diphosphate => Phosphate + H+ + Guanosine 3',5'-bis(diphosphate) | cytosol | 3.6.1.11, 3.6.1.40 | mct:MCR_1728 or tid:Thein_0147 or mcat:MC25239_01544 or tcm:HL41_06670 | -
Guanosine-3',5'-bis(diphosphate) 3'-pyrophosphohydrolase | Guanosine 3',5'-bis(diphosphate) + H2O => GDP + PPi | cytosol | 3.1.7.2 | mct:MCR_0350 | -
Atp:Damp Phosphotransferase | dAMP + ATP + H+ <=> dADP + ADP | cytosol | 2.7.4.11, 2.7.4.3 | hbu:Hbut_1324 or mcat:MC25239_01198 | -
Dadp Phosphotransferase | ATP + dADP <=> dATP + ADP | cytosol | 2.7.4.6 | mct:MCR_0831 | -
2'-Deoxyadenosine 5'-diphosphate:oxidized-thioredoxin | ADP + trdrd <=> H2O + dADP + trdox | cytosol | 1.17.4.1 | mct:MCR_0846 or mcs:DR90_1148 or mcat:MC25239_00902 | -
2'-Deoxyguanosine 5'-diphosphate:oxidized-thioredoxin | GDP + trdrd <=> H2O + dGDP + trdox | cytosol | 1.17.4.1 | mct:MCR_0846 or mcs:DR90_1148 or mcat:MC25239_00902 | -
Dgdp Phosphotransferase | dGDP + ATP <=> ADP + dGTP | cytosol | 2.7.4.6 | mct:MCR_0831 | -
2'-Deoxyguanosine 5'-triphosphate diphosphohydrolase | dGTP + H2O => dGMP + PPi + 2 H+ | cytosol | 3.6.1.-, 3.6.1.19 | mct:MCR_0086 or gct:GC56T3_0826 | -
2'-Deoxyguanosine 5'-monophosphate phosphohydrolase | H2O + dGMP => Deoxyguanosine + Phosphate | cytosol | 3.1.3.5 | csh:Closa_3590 or hip:CGSHiEE_04680 or bana:BARAN1_0251 or mct:MCR_0316 | -
Dgmp Phosphotransferase | ATP + H+ + dGMP <=> ADP + dGDP | cytosol | 2.7.4.12, 2.7.4.8 | mct:MCR_0352 | -
Adenylokinase | ATP + AMP + H+ <=> 2 ADP | cytosol | 2.7.4.3 | hbu:Hbut_1324 or mcat:MC25239_01198 | -
ATP:IDP phosphotransferase | ATP + IDP <=> ADP + ITP | cytosol | 2.7.4.6 | mct:MCR_0831 | -
Inosine 5'-triphosphate pyrophosphohydrolase | ITP + H2O => IMP + PPi + 2 H+ | cytosol | 3.6.1.-, 3.6.1.19, 3.6.1.8 | mct:MCR_0086 or hco:LOKO_01610 or mcat:MC25239_01746 or gct:GC56T3_0826 | -
5'-AMP nucleotidase | H2O + IMP <=> Inosine + Phosphate | cytosol | 3.1.3.5, 3.1.3.99 | csh:Closa_3590 or hip:CGSHiEE_04680 or bana:BARAN1_0251 or mct:MCR_0316 | -
IMP dehydrogenase | H2O + NAD + IMP <=> NADH + H+ + XMP | cytosol | 1.1.1.205 | mct:MCR_0491 | -
Xanthosine 5'-Phosphate Phosphohydrolase | H2O + XMP => Xanthosine + Phosphate | cytosol | 3.1.3.5 | csh:Closa_3590 or hip:CGSHiEE_04680 or bana:BARAN1_0251 or mct:MCR_0316 | -
Gmp Synthetase | ATP + NH3 + XMP => PPi + AMP + 3 H+ + GMP | cytosol | 6.3.4.1, 6.3.5.2 | mct:MCR_0006 | -
GMP synthase | H2O + ATP + L-Glutamine + XMP => PPi + AMP + L-Glutamate + 3 H+ + GMP | cytosol | 6.3.5.2 | mct:MCR_0006 | -
ADENYLOSUCCINATE-SYNTHASE-RXN | GTP + L-Aspartate + IMP => Phosphate + GDP + 2 H+ + Adenylosuccinate | cytosol | 6.3.4.4 | mct:MCR_0807 | -
6-N-(1,2-dicarboxyethyl)AMP AMP-lyase | Adenylosuccinate <=> AMP + Fumarate | cytosol | 4.3.2.2 | bhm:D558_2621 or mct:MCR_0594 | -
6-N-(1,2-Dicarboxyethyl)Amp Amp-Lyase | SAICAR <=> Fumarate + AICAR | cytosol | 4.3.2.2 | bhm:D558_2621 or mct:MCR_0594 | -
10-Formyltetrahydrofolate:5'-phosphoribosyl-5-amino-4- | 10-Formyltetrahydrofolate + AICAR <=> FAICAR + Tetrahydrofolate | cytosol | 2.1.2.3 | mct:MCR_0614 | -
Phosphoribosylglycinamide Formyltransferase | 10-Formyltetrahydrofolate + GAR <=> H+ + Tetrahydrofolate + N-Formyl-GAR | cytosol | 2.1.2.2 | mct:MCR_0578 | -
Phosphoribosylformylglycinamidine Synthase | L-Glutamine + N-Formyl-GAR + H2O + ATP => L-Glutamate + 5'-Phosphoribosylformylglycinamidine + ADP + Phosphate + H+ | cytosol | 6.3.5.3 | mcs:DR90_1780 | -
Phosphoribosylformylglycinamidine Cyclo-Ligase | ATP + 5'-Phosphoribosylformylglycinamidine <=> ADP + Phosphate + H+ + AIR | cytosol | 6.3.3.1 | mcat:MC25239_00575 | -
5-Amino-1-(5-Phospho-D-Ribosyl)Imidazole:Carbon-Dioxide Ligase (Adp-Forming) | AIR + ATP + H2CO3 => 5-phosphoribosyl-5-carboxyaminoimidazole + ADP + Phosphate + 2 H+ | cytosol | 6.3.4.18 | mct:MCR_0413 | -
IMP 1,2-hydrolase (decyclizing) | FAICAR => H2O + IMP | cytosol | 2.1.2.3, 3.5.4.10 | mct:MCR_0614 | -
ATP:ADP phosphatransferase | => | several | - | mct:MCR_0831 | - Closed in the default model.
Gdp Phosphotransferase | ATP + GDP <=> ADP + GTP | cytosol | 2.7.4.6 | mct:MCR_0831 | -
Atp:Didp Phosphotransferase | dIDP + ATP <=> dITP + ADP | cytosol | 2.7.4.6 | mct:MCR_0831 | -
2'-Deoxyinosine-5'-triphosphate pyrophosphohydrolase | dITP + H2O => dIMP + PPi + 2 H+ | cytosol | 3.6.1.-, 3.6.1.19 | mct:MCR_0086 or gct:GC56T3_0826 | -
Diphosphate 5-Phospho-Alpha-D-Ribosyltransferase | PRPP + Guanine => PPi + H+ + GMP | cytosol | 2.4.2.22, 2.4.2.7, 2.4.2.8 | syf:Synpcc7942_2454 or mct:MCR_0464 or mcs:DR90_1295 | -
1-(5'-Phosphoribosyl)-5-Amino-4-Imidazolecarboxamide:Pyrophosphate Phosphoribosyltransferase | 5-Amino-4-imidazolecarboxyamide + PRPP => AICAR + PPi + H+ | cytosol | 2.4.2.7 | syf:Synpcc7942_2454 or mcs:DR90_1295 | -
5'-Nucleotidase | H2O + AMP => Adenosine + Phosphate | cytosol | 3.1.3.5 | csh:Closa_3590 or hip:CGSHiEE_04680 or bana:BARAN1_0251 or mct:MCR_0316 | -
2'-Deoxyadenosine 5'-monophosphate phosphohydrolase | H2O + dAMP => Deoxyadenosine + Phosphate | cytosol | 3.1.3.5 | csh:Closa_3590 or hip:CGSHiEE_04680 or bana:BARAN1_0251 or mct:MCR_0316 | -
P1,P4-Bis(5'-nucleosyl)-tetraphosphate nucleotidohydrolase | XppppX + H2O => H+ + XMP + XTP | cytosol | 3.6.1.17 | spiu:SPICUR_01430 | -
XTP pyrophosphohydrolase | XTP + H2O => XMP + PPi + 2 H+ | cytosol | 3.6.1.-, 3.6.1.19, 3.6.1.66 | mct:MCR_0086 or gct:GC56T3_0826 | -
Bis(5'-Nucleosyl)-Tetraphosphatase (Asymmetrical) | GppppG + H2O => GTP + H+ + GMP | cytosol | 3.6.1.17 | spiu:SPICUR_01430 | -
Hypoxanthine Phosphoribosyltransferase | HYXN + PRPP => PPi + H+ + IMP | cytosol | 2.4.2.8 | mct:MCR_0464 | -
Xmp:Pyrophosphate Phosphoribosyltransferase | XAN + PRPP => PPi + H+ + XMP | cytosol | 2.4.2.22, 2.4.2.8 | mct:MCR_0464 | -
Phosphoribosylaminoimidazole-Succinocarboxamide Synthetase | 5'-Phosphoribosyl-4-carboxy-5-aminoimidazole + ATP + L-Aspartate => SAICAR + ADP + Phosphate + 2 H+ | cytosol | 6.3.2.6 | mcat:MC25239_00264 | -
Glutamine Ribosylpyrophosphate 5-Phosphate Amidotransferase | H2O + L-Glutamine + PRPP => 5-Phosphoribosylamine + PPi + L-Glutamate + H+ | cytosol | 2.4.2.14 | lpx:ASU28_11455 or mcs:DR90_956 | -
Phosphoribosylglycinamide Synthetase | ATP + Glycine + 5-Phosphoribosylamine => ADP + Phosphate + H+ + GAR | cytosol | 6.3.4.13 | mcs:DR90_996 | -
ATP Pyrophosphatase | H2O + ATP => PPi + AMP + 2 H+ | cytosol | 3.6.1.8 | hco:LOKO_01610 or mcat:MC25239_01746 | -
APS:ATP adenylyltransferase | ATP + APS => Sulfate + H+ + AppppA | cytosol | 2.7.7.53 | acto:C3V41_07755 | -
P1,P4-Bis(5'-Adenosyl)-Tetraphosphate Adenylohydrolase | AppppA + H2O <=> ATP + AMP + H+ | cytosol | 3.6.1.17, 3.6.1.61 | spiu:SPICUR_01430 | -
Bis(5'-Nucleosyl)-Tetraphosphatase (Symmetrical) | H2O + AppppA <=> 2 ADP | cytosol | 3.6.1.41 | mct:MCR_1031 or bha:BH2845 | -
ADP:ATP adenylyltransferase | ATP + ADP => Phosphate + H+ + AppppA | cytosol | 2.7.7.53 | acto:C3V41_07755 | -
Urate,Nadh:Oxygen Oxidoreductase (5-Hydroxyisourate Forming) | Urate + NADH + O2 + H+ => 5-Hydroxyisourate + H2O + NAD | cytosol | 1.14.13.113 | kgy:EHF36_08190 | -
Adenylate Cyclase, Nucleus | ATP => PPi + H+ + cAMP | cytosol | 4.6.1.1 | rhl:LPU83_pLPU83d0820 or bof:FQV39_14950 or len:LEP3755_10520 or arp:NIES39_E02730 | -
Adenosine 3',5'-Phosphate 5'-Nucleotidohydrolase, Nucleus | cAMP + H2O => AMP + H+ | cytosol | 3.1.4.17, 3.1.4.53 | mct:MCR_0369 or ccoh:SAMEA4530647_0482 | -
Guanylate Cyclase, Nucleus | GTP => cGMP + PPi + H+ | cytosol | 4.6.1.1, 4.6.1.2 | rhl:LPU83_pLPU83d0820 or bof:FQV39_14950 or len:LEP3755_10520 or arp:NIES39_E02730 | -
Amp Phosphoribohydrolase | H2O + AMP <=> alpha-D-Ribose 5-phosphate + Adenine | cytosol | 3.2.2.4 | mej:Q7A_599 | -
ADENPRIBOSYLTRAN-RXN | Adenine + PRPP => PPi + AMP + H+ | cytosol | 2.4.2.7, 2.4.2.8 | syf:Synpcc7942_2454 or mct:MCR_0464 or mcs:DR90_1295 | -
5-carboxyamino-1-(5-phospho-D-ribosyl)imidazole carboxymutase | 5'-Phosphoribosyl-4-carboxy-5-aminoimidazole => H+ + 5-phosphoribosyl-5-carboxyaminoimidazole | cytosol | 5.4.99.18 | mct:MCR_0414 | -